MetaCyc:thiamine diphosphate biosynthesis IV (eukaryotes) in an organism or community that the file does not name
Subsystem of Model Exported from COBRA Toolbox (emilpaulitz/PCM), a genome-scale metabolic model of an organism or community that the file does not name. It holds 5 reactions and 1 gene.

- Adenosine 5-triphosphate + Thiamine + 0.447296 prot_standard => Adenosine 5-monophosphate + ThPP, Thiamine pyrophosphate + H+, proton in the chloroplast. ATP:thiamine diphosphotransferase (EC 2.7.6.2), no gene assigned. Evidence and GPR from Uniprot or BRENDA
- H+, proton + 4-Methyl-5-(2-phosphooxyethyl)thiazole + 4-Amino-5-hydroxymethyl-2-methylpyrimidine diphosphate + 3.98039 prot_Q5M731 => Diphosphate, Pyrophosphate + Thiamin monophosphate in the chloroplast. 2-methyl-4-amino-5-hydroxymethylpyrimidine-diphosphate:4-methyl-5-(2-phosphoethyl)-thiazole 2-methyl-4-aminopyridine-5-methenyltransferase (EC 2.5.1.3), encoded by At1g22940. Imported from aragem model, gpr from Uniprot
- Diphosphate, Pyrophosphate + H+, proton + Thiamin monophosphate + CO2, carbon dioxide + 3.98039 prot_Q5M731 => 4-Amino-5-hydroxymethyl-2-methylpyrimidine diphosphate + 2-(2-Carboxy-4-methylthiazol-5-yl)ethyl phosphate in the chloroplast. 2-methyl-4-amino-5-hydroxymethylpyrimidine-diphosphate:2-(2-carboxy-4-methylthiazol-5-yl)ethyl phosphate 2-methyl-4-aminopyrimidine-5-methenyltransferase (reversible) (EC 2.5.1.3), encoded by At1g22940.
- 4-Amino-5-hydroxymethyl-2-methylpyrimidine diphosphate + 2-(2-Carboxy-4-methylthiazol-5-yl)ethyl phosphate + 3.98039 prot_Q5M731 => Diphosphate, Pyrophosphate + H+, proton + Thiamin monophosphate + CO2, carbon dioxide in the chloroplast. 2-methyl-4-amino-5-hydroxymethylpyrimidine-diphosphate:2-(2-carboxy-4-methylthiazol-5-yl)ethyl phosphate 2-methyl-4-aminopyrimidine-5-methenyltransferase (EC 2.5.1.3), encoded by At1g22940.
- H2O, water + Thiamin monophosphate + 0.447296 prot_standard => Orthophosphate + Thiamine in the chloroplast. thiamin monophosphate phosphohydrolase (EC 3.1.3.1, 3.1.3.100, 3.1.3.2), no gene assigned. Imported from aragem model, gpr from Uniprot